Pathway: Terpenoid backbone biosynthesis - Nitrosomonas sp. Is79A3
KEGG pathway nii00900
Organism: Nitrosomonas sp. Is79A3 (Prokaryotes > Bacteria > Betaproteobacteria > Nitrosomonas)
Projected from a reference pathway through KEGG orthologs, so not all of it need apply to this organism.
Only part of this genome's gene assignments is listed here.
Class: Metabolism > Metabolism of terpenoids and polyketides

Terpenoids, also known as isoprenoids, are a large class of natural products consisting of isoprene (C5) units. There are two biosynthetic pathways, the mevalonate pathway and the non-mevalonate pathway or the MEP/DOXP pathway, for the terpenoid building blocks: isopentenyl diphosphate (IPP) and dimethylallyl diphosphate (DMAPP). The action of prenyltransferases then generates higher-order building blocks: geranyl diphosphate (GPP), farsenyl diphosphate (FPP), and geranylgeranyl diphosphate (GGPP), which are the precursors of monoterpenoids (C10), sesquiterpenoids (C15), and diterpenoids (C20), respectively. Condensation of these building blocks gives rise to the precursors of sterols (C30) and carotenoids (C40). The MEP/DOXP pathway is absent in higher animals and fungi, but in green plants the MEP/DOXP and mevalonate pathways co-exist in separate cellular compartments. The MEP/DOXP pathway, operating in the plastids, is responsible for the formation of essential oil monoterpenes and linalyl acetate, some sesquiterpenes, diterpenes, and carotenoids and phytol. The mevalonate pathway, operating in the cytosol, gives rise to triterpenes, sterols, and most sesquiterpenes.

C5 isoprenoid biosynthesis, non-mevalonate pathway (module M00096, partly present)
Step 1: D-Glyceraldehyde 3-phosphate + Pyruvate <=> 1-Deoxy-D-xylulose 5-phosphate. Pyruvate + D-Glyceraldehyde 3-phosphate <=> 1-Deoxy-D-xylulose 5-phosphate + CO2 (R05636, EC 2.2.1.7). Catalysed by 1-deoxy-D-xylulose-5-phosphate synthase: Nit79A3_3211.
Step 2: 1-Deoxy-D-xylulose 5-phosphate => 2-C-Methyl-D-erythritol 4-phosphate. 2-C-Methyl-D-erythritol 4-phosphate + NADP+ <=> 1-Deoxy-D-xylulose 5-phosphate + NADPH + H+ (R05688, EC 1.1.1.267). Catalysed by 1-deoxy-D-xylulose-5-phosphate reductoisomerase: Nit79A3_3475.
Step 3: 2-C-Methyl-D-erythritol 4-phosphate => 4-(Cytidine 5'-diphospho)-2-C-methyl-D-erythritol. 2-C-Methyl-D-erythritol 4-phosphate + CTP <=> 4-(Cytidine 5'-diphospho)-2-C-methyl-D-erythritol + Diphosphate (R05633, EC 2.7.7.60). Catalysed by 2-C-methyl-D-erythritol 4-phosphate cytidylyltransferase: Nit79A3_0593.
Step 4: 4-(Cytidine 5'-diphospho)-2-C-methyl-D-erythritol => 2-Phospho-4-(cytidine 5'-diphospho)-2-C-methyl-D-erythritol. 4-(Cytidine 5'-diphospho)-2-C-methyl-D-erythritol + ATP <=> 2-Phospho-4-(cytidine 5'-diphospho)-2-C-methyl-D-erythritol + ADP (R05634, EC 2.7.1.148). Catalysed by 4-diphosphocytidyl-2-C-methyl-D-erythritol kinase: Nit79A3_3453.
Step 5: 2-Phospho-4-(cytidine 5'-diphospho)-2-C-methyl-D-erythritol => 2-C-Methyl-D-erythritol 2,4-cyclodiphosphate. 2-Phospho-4-(cytidine 5'-diphospho)-2-C-methyl-D-erythritol <=> 2-C-Methyl-D-erythritol 2,4-cyclodiphosphate + CMP (R05637, EC 4.6.1.12). Catalysed by 2-C-methyl-D-erythritol 2,4-cyclodiphosphate synthase: Nit79A3_0592.
Step 6: 2-C-Methyl-D-erythritol 2,4-cyclodiphosphate => 1-Hydroxy-2-methyl-2-butenyl 4-diphosphate. 2-C-Methyl-D-erythritol 2,4-cyclodiphosphate + 2 Reduced ferredoxin <=> 1-Hydroxy-2-methyl-2-butenyl 4-diphosphate + H2O + 2 Oxidized ferredoxin (R08689, EC 1.17.7.1). Catalysed by (E)-4-hydroxy-3-methylbut-2-enyl-diphosphate synthase: Nit79A3_2165. Alternatively: 1-Hydroxy-2-methyl-2-butenyl 4-diphosphate + H2O + Oxidized flavodoxin <=> 2-C-Methyl-D-erythritol 2,4-cyclodiphosphate + Reduced flavodoxin (R10859, EC 1.17.7.3). Catalysed by (E)-4-hydroxy-3-methylbut-2-enyl-diphosphate synthase: Nit79A3_2165.
Step 7: 1-Hydroxy-2-methyl-2-butenyl 4-diphosphate => Isopentenyl diphosphate. 1-Hydroxy-2-methyl-2-butenyl 4-diphosphate + 2 Reduced ferredoxin + 2 H+ <=> Isopentenyl diphosphate + 2 Oxidized ferredoxin + H2O (R05884, EC 1.17.7.4). Catalysed by 4-hydroxy-3-methylbut-2-en-1-yl diphosphate reductase: Nit79A3_0167.
Step 8: Isopentenyl diphosphate <=> Dimethylallyl diphosphate. Reaction R01123.

C10-C20 isoprenoid biosynthesis, bacteria (module M00364, partly present)
Step 1: Dimethylallyl diphosphate + Isopentenyl diphosphate => Geranyl diphosphate. Dimethylallyl diphosphate + Isopentenyl diphosphate <=> Diphosphate + Geranyl diphosphate (R01658, EC 2.5.1.1). Catalysed by farnesyl diphosphate synthase: Nit79A3_3212.
Step 2: Geranyl diphosphate + Isopentenyl diphosphate => trans,trans-Farnesyl diphosphate. Geranyl diphosphate + Isopentenyl diphosphate <=> Diphosphate + trans,trans-Farnesyl diphosphate (R02003, EC 2.5.1.10). Catalysed by farnesyl diphosphate synthase: Nit79A3_3212.
Step 3: trans,trans-Farnesyl diphosphate + Isopentenyl diphosphate => Geranylgeranyl diphosphate. Reaction R02061.

Further reactions
Acetyl-CoA <=> Acetoacetyl-CoA. 2 Acetyl-CoA <=> CoA + Acetoacetyl-CoA (R00238, EC 2.3.1.9). Catalysed by acetyl-CoA C-acetyltransferase: Nit79A3_0365.
trans-Anhydromevalonate 5-phosphate => Isopentenyl phosphate. trans-Anhydromevalonate 5-phosphate <=> Isopentenyl phosphate + CO2 (R12895, EC 4.1.1.126). Catalysed by flavin prenyltransferase: Nit79A3_0903.
1-Hydroxy-2-methyl-2-butenyl 4-diphosphate => Dimethylallyl diphosphate. Dimethylallyl diphosphate + 2 Oxidized ferredoxin + H2O <=> 1-Hydroxy-2-methyl-2-butenyl 4-diphosphate + 2 Reduced ferredoxin + 2 H+ (R08210, EC 1.17.7.4). Catalysed by 4-hydroxy-3-methylbut-2-en-1-yl diphosphate reductase: Nit79A3_0167.
trans,trans-Farnesyl diphosphate => di-trans,poly-cis-Undecaprenyl diphosphate. trans,trans-Farnesyl diphosphate + 8 Isopentenyl diphosphate <=> di-trans,poly-cis-Undecaprenyl diphosphate + 8 Diphosphate (R06447, EC 2.5.1.31). Catalysed by undecaprenyl diphosphate synthase: Nit79A3_3473.
trans,trans-Farnesyl diphosphate => all-trans-Octaprenyl diphosphate. trans,trans-Farnesyl diphosphate + 5 Isopentenyl diphosphate <=> all-trans-Octaprenyl diphosphate + 5 Diphosphate (R09248, EC 2.5.1.90). Catalysed by octaprenyl-diphosphate synthase: Nit79A3_2378.
S-Farnesyl protein => Protein C-terminal S-farnesyl-L-cysteine. S-Farnesyl protein + H2O <=> Protein C-terminal S-farnesyl-L-cysteine + Peptide (R09845, EC 3.4.24.84). Catalysed by STE24 endopeptidase: Nit79A3_0353.
